AGORA2 Staphylococcus aureus A8115: Galactose metabolism
Organism: Staphylococcus aureus A8115
9 reactions and 8 genes.

- H2O + Lactose 6-phosphate ⇌ 6-Phospho-D-galactose + D-glucose in the cytosol. 6-phospho-beta-galactosidase (EC 3.2.1.85), no gene assigned.
- H2O + Lactose 6-phosphate ⇌ 6-Phospho-D-galactose + beta D-glucose in the cytosol. 6-phospho-beta-galactosidase (EC 3.2.1.85), encoded by SAJG_RS07505.
- 6-Phospho-D-galactose ⇌ D-Tagatose 6-phosphate in the cytosol. galactose-6-phosphate isomerase (EC 5.3.1.26), encoded by SAJG_RS18125 or SAJG_RS18120.
- Galactitol 1-phosphate + NAD+ ⇌ H+ + NADH + D-Tagatose 6-phosphate in the cytosol. Galactitol-1-phosphate dehydrogenase (EC 1.1.1.251), encoded by SAJG_RS14400.
- ATP + D-Galactose → ADP + D-galactopyranose 1-phosphate + H+ in the cytosol. Galactokinase (EC 2.7.1.6), no gene assigned.
- D-galactopyranose 1-phosphate + UDPglucose ⇌ D-Glucose 1-phosphate + UDP-D-galactose(2-) in the cytosol. UDPglucose-Hexose-1-Phosphate Uridylyltransferase (EC 2.7.7.12), no gene assigned.
- D-Glucose 1-phosphate + H+ + UTP ⇌ Diphosphate + UDPglucose in the cytosol. UTP-Glucose-1-Phosphate Uridylyltransferase (EC 2.7.7.9), encoded by SAJG_RS09000.
- UDPglucose ⇌ UDP-D-galactose(2-) in the cytosol. UDPglucose 4-Epimerase (EC 5.1.3.2), encoded by SAJG_RS13985 or SAJG_RS12790.
- D-Tagatose 1,6-biphosphate ⇌ Dihydroxyacetone phosphate + Glyceraldehyde 3-phosphate in the cytosol. Tagatose-bisphosphate aldolase (EC 4.1.2.40), encoded by SAJG_RS07520.